Nucleotide Salvage Pathway in an organism or community that the file does not name
Subsystem of LF_bin_28_pep (JianfengLiu1/Biohydrogen_GEMs_iMeta), a genome-scale metabolic model of an organism or community that the file does not name. It holds 68 reactions and 22 genes.
The model file names no subsystems; reactions are grouped by the subsystem or pathway that their identifiers have in BiGG, VMH, KEGG or MetaCyc, so a group may be only a fragment of its pathway.

1. Adenylate kinase, EC 2.7.4.3
   AMP + ATP <-> 2 ADP  (cytosol)
   Genes: LF_bin_28_GM000466

2. Adentylate kinase (GTP), EC 2.7.4.10, 2.7.4.4
   AMP + GTP <-> ADP + GDP  (cytosol)
   Genes: LF_bin_28_GM000466 or LF_bin_28_GM000892

3. ATP amine hydrolysis (spontaneous), EC 3.5.4.17, 3.5.4.18
   ATP + H2O + H+ -> ITP + Ammonium  (cytosol)
   Genes: none (spontaneous)

4. Adentylate kinase (ITP)
   AMP + ITP <-> ADP + IDP  (cytosol)
   Genes: LF_bin_28_GM000466

5. Nucleoside-triphosphatase (ITP), EC 3.6.1.5
   H2O + ITP -> H+ + IDP + Phosphate  (cytosol)
   Genes: LF_bin_28_GM000011

6. Nucleoside triphosphate pyrophosphorylase (itp), EC 3.6.1.-, 3.6.1.8, 3.6.1.9
   H2O + ITP -> H+ + IMP + Diphosphate  (cytosol)
   Genes: LF_bin_28_GM000340

7. 5'-nucleotidase (IMP), EC 3.1.3.5, 3.1.3.99
   H2O + IMP -> Inosine + Phosphate  (cytosol)
   Genes: LF_bin_28_GM000105

8. Purine-nucleoside phosphorylase (Inosine), EC 2.4.2.1, 2.4.2.15
   Inosine + Phosphate <-> Hypoxanthine + Alpha-D-Ribose 1-phosphate  (cytosol)
   Genes: LF_bin_28_GM000682

9. Hypoxanthine dehydrogenase, EC 1.17.1.4
   H2O + Hypoxanthine + NAD+ -> H+ + NADH + Xanthine  (cytosol)
   Genes: LF_bin_28_GM000058

10. Purine-nucleoside phosphorylase (Xanthosine), EC 2.4.2.-, 2.4.2.1
   Phosphate + Xanthosine <-> Alpha-D-Ribose 1-phosphate + Xanthine  (cytosol)
   Genes: LF_bin_28_GM000682

11. Purine-nucleoside phosphorylase (Adenosine), EC 2.4.2.1
   Adenosine + Phosphate <-> Adenine + Alpha-D-Ribose 1-phosphate  (cytosol)
   Genes: LF_bin_28_GM000682

12. Purine-nucleoside phosphorylase (Deoxyadenosine), EC 2.4.2.1
   Deoxyadenosine + Phosphate <-> 2-Deoxy-D-ribose 1-phosphate + Adenine  (cytosol)
   Genes: LF_bin_28_GM000682

13. Deoxyuridine phosphorylase, EC 2.4.2.1, 2.4.2.2, 2.4.2.3, 2.4.2.4
   Deoxyuridine + Phosphate <-> 2-Deoxy-D-ribose 1-phosphate + Uracil  (cytosol)
   Genes: LF_bin_28_GM000682

14. Purine-nucleoside phosphorylase (Deoxyguanosine), EC 2.4.2.1, 2.4.2.4
   Deoxyguanosine + Phosphate <-> 2-Deoxy-D-ribose 1-phosphate + Guanine  (cytosol)
   Genes: LF_bin_28_GM000682

15. Purine-nucleoside phosphorylase (Deoxyinosine), EC 2.4.2.1, 2.4.2.4
   Deoxyinosine + Phosphate <-> 2-Deoxy-D-ribose 1-phosphate + Hypoxanthine  (cytosol)
   Genes: LF_bin_28_GM000682

16. Guanine deaminase, EC 3.5.4.3
   Guanine + H2O + H+ -> Ammonium + Xanthine  (cytosol)
   Genes: LF_bin_28_GM000542

17. Xanthine phosphoribosyltransferase, EC 2.4.2.22, 2.4.2.8
   5-Phospho-alpha-D-ribose 1-diphosphate + Xanthine -> Diphosphate + Xanthosine 5'-phosphate  (cytosol)

18. 5'-nucleotidase (XMP), EC 3.1.3.5
   H2O + Xanthosine 5'-phosphate -> Phosphate + Xanthosine  (cytosol)
   Genes: LF_bin_28_GM000105

19. Purine-nucleoside phosphorylase (Guanosine), EC 2.4.2.1, 2.4.2.15
   Guanosine + Phosphate <-> Guanine + Alpha-D-Ribose 1-phosphate  (cytosol)
   Genes: LF_bin_28_GM000682

20. Cytosine deaminase, EC 3.5.4.1
   Cytosine + H2O + H+ -> Ammonium + Uracil  (cytosol)
   Genes: LF_bin_28_GM000524

21. DATP amine hydrolysis (spontaneous)
   DATP + H2O + H+ -> DITP(4-) + Ammonium  (cytosol)
   Genes: none (spontaneous)

22. Nucleoside triphosphate pyrophosphorylase (ditp), EC 3.6.1.-, 3.6.1.66
   DITP(4-) + H2O -> DIMP C10H12N4O7P + H+ + Diphosphate  (cytosol)
   Genes: LF_bin_28_GM000192 or LF_bin_28_GM000340

23. 5'-nucleotidase (dIMP)
   DIMP C10H12N4O7P + H2O -> Deoxyinosine + Phosphate  (cytosol)

24. GTP amine hydrolysis (spontaneous)
   GTP + H2O + H+ -> Ammonium + XTP  (cytosol)
   Genes: none (spontaneous)

25. Nucleoside triphosphate pyrophosphorylase (xtp), EC 3.6.1.-, 3.6.1.66
   H2O + XTP -> H+ + Diphosphate + Xanthosine 5'-phosphate  (cytosol)
   Genes: LF_bin_28_GM000192

26. Nucleoside-diphosphate kinase (ATP:UDP), EC 2.7.4.6
   ATP + UDP <-> ADP + UTP  (cytosol)

27. Nucleoside triphosphate pyrophosphorylase (utp), EC 3.6.1.8, 3.6.1.9
   H2O + UTP -> H+ + Diphosphate + UMP  (cytosol)
   Genes: LF_bin_28_GM000340

28. 5'-nucleotidase (UMP), EC 3.1.3.5
   H2O + UMP -> Phosphate + Uridine  (cytosol)
   Genes: LF_bin_28_GM000105 or LF_bin_28_GM000757

29. UMP kinase, EC 2.7.4.14, 2.7.4.22, 2.7.4.4
   ATP + UMP <-> ADP + UDP  (cytosol)
   Genes: LF_bin_28_GM000488

30. 5'-nucleotidase (CMP), EC 3.1.3.5, 3.1.3.91
   CMP + H2O -> Cytidine + Phosphate  (cytosol)
   Genes: LF_bin_28_GM000105

31. Cytidine deaminase, EC 3.5.4.5
   Cytidine + H2O + H+ -> Ammonium + Uridine  (cytosol)

32. Cytidine kinase (GTP), EC 2.7.1.213, 2.7.1.48
   Cytidine + GTP -> CMP + GDP + H+  (cytosol)

33. 5'-nucleotidase (AMP), EC 3.1.3.5
   AMP + H2O -> Adenosine + Phosphate  (cytosol)
   Genes: LF_bin_28_GM000105

34. Adenosine kinase, EC 2.7.1.20, 2.7.1.74
   Adenosine + ATP -> ADP + AMP + H+  (cytosol)
   Genes: LF_bin_28_GM000466

35. Nucleoside-triphosphatase (GTP), EC 3.6.1.15, 3.6.1.5, 3.6.5.1, 3.6.5.2, 3.6.5.3, 3.6.5.4, 3.6.5.5, 3.6.5.6
   GTP + H2O -> GDP + H+ + Phosphate  (cytosol)
   Genes: LF_bin_28_GM000011 or LF_bin_28_GM000845 or LF_bin_28_GM001161 or (LF_bin_28_GM000192 and LF_bin_28_GM000304 and LF_bin_28_GM000845)

36. Nucleoside triphosphate pyrophosphorylase (dgtp), EC 3.6.1.-, 3.6.1.19, 3.6.1.9
   DGTP + H2O -> DGMP + H+ + Diphosphate  (cytosol)
   Genes: LF_bin_28_GM000340

37. Deoxyguanylate kinase (dGMP:ATP), EC 2.7.4.12, 2.7.4.13, 2.7.4.8
   ATP + DGMP <-> ADP + DGDP  (cytosol)
   Genes: LF_bin_28_GM000892

38. 5'-nucleotidase (dGMP), EC 3.1.3.5, 3.1.3.89
   DGMP + H2O -> Deoxyguanosine + Phosphate  (cytosol)
   Genes: LF_bin_28_GM000105

39. Nucleoside triphosphate pyrophosphorylase (gtp), EC 3.6.1.-, 3.6.1.8, 3.6.1.9
   GTP + H2O -> GMP + H+ + Diphosphate  (cytosol)
   Genes: LF_bin_28_GM000340

40. Guanylate kinase (GMP:ATP), EC 2.7.4.8
   ATP + GMP <-> ADP + GDP  (cytosol)
   Genes: LF_bin_28_GM000892

41. 5'-nucleotidase (GMP), EC 3.1.3.5
   GMP + H2O -> Guanosine + Phosphate  (cytosol)
   Genes: LF_bin_28_GM000105

42. Nucleoside triphosphate pyrophosphorylase (datp), EC 3.6.1.19, 3.6.1.9
   DATP + H2O -> DAMP + H+ + Diphosphate  (cytosol)
   Genes: LF_bin_28_GM000340

43. Deoxyadenylate kinase, EC 2.7.4.11, 2.7.4.13, 2.7.4.3
   ATP + DAMP <-> ADP + DADP  (cytosol)
   Genes: LF_bin_28_GM000466

44. 5'-nucleotidase (dAMP), EC 3.1.3.5, 3.1.3.89
   DAMP + H2O -> Deoxyadenosine + Phosphate  (cytosol)
   Genes: LF_bin_28_GM000105

45. Nucleoside triphosphate pyrophosphorylase (atp), EC 3.6.1.8, 3.6.1.9
   ATP + H2O -> AMP + H+ + Diphosphate  (cytosol)
   Genes: LF_bin_28_GM000340

46. Nucleoside triphosphate pyrophosphorylase (dttp), EC 3.6.1.19, 3.6.1.9
   DTTP + H2O -> DTMP + H+ + Diphosphate  (cytosol)
   Genes: LF_bin_28_GM000340

47. DTMP kinase, EC 2.7.4.12, 2.7.4.13, 2.7.4.9
   ATP + DTMP <-> ADP + DTDP  (cytosol)
   Genes: LF_bin_28_GM000752

48. 5'-nucleotidase (dTMP), EC 3.1.3.35, 3.1.3.5, 3.1.3.89
   DTMP + H2O -> Phosphate + Thymidine  (cytosol)
   Genes: LF_bin_28_GM000105 or LF_bin_28_GM000757

49. Thymidine kinase (ATP:thymidine), EC 2.7.1.145, 2.7.1.21
   ATP + Thymidine -> ADP + DTMP + H+  (cytosol)
   Genes: LF_bin_28_GM000104

50. Nucleoside triphosphate tripolyhydrolase, EC 3.1.5.1
   DGTP + H2O -> Deoxyguanosine + Inorganic triphosphate  (cytosol)
   Genes: LF_bin_28_GM000672

51. Ribonucleoside-diphosphate reductase (ADP), EC 1.17.4.1
   ADP + Reduced thioredoxin -> DADP + H2O + Oxidized thioredoxin  (cytosol)
   Genes: LF_bin_28_GM000993

52. Ribonucleoside-diphosphate reductase (GDP), EC 1.17.4.1
   GDP + Reduced thioredoxin -> DGDP + H2O + Oxidized thioredoxin  (cytosol)
   Genes: LF_bin_28_GM000993

53. Ribonucleoside-diphosphate reductase (UDP), EC 1.17.4.1
   Reduced thioredoxin + UDP -> DUDP + H2O + Oxidized thioredoxin  (cytosol)
   Genes: LF_bin_28_GM000993

54. Uridylate kinase (dUMP), EC 2.7.4.13, 2.7.4.4, 2.7.4.9
   ATP + DUMP <-> ADP + DUDP  (cytosol)
   Genes: LF_bin_28_GM000488

55. Nicotinate-nucleotide adenylyltransferase, EC 2.7.7.1, 2.7.7.18
   ATP + H+ + Nicotinate D-ribonucleotide -> Deamino-NAD+ + Diphosphate  (cytosol)

56. DCTP deaminase, EC 3.5.4.13
   DCTP + H2O + H+ -> DUTP + Ammonium  (cytosol)
   Genes: LF_bin_28_GM000018

57. DUTP diphosphatase, EC 3.6.1.-, 3.6.1.23, 3.6.1.9
   DUTP + H2O -> DUMP + H+ + Diphosphate  (cytosol)
   Genes: LF_bin_28_GM000074 or LF_bin_28_GM000340

58. 5'-nucleotidase (dUMP), EC 3.1.3.5, 3.1.3.89
   DUMP + H2O -> Deoxyuridine + Phosphate  (cytosol)
   Genes: LF_bin_28_GM000105 or LF_bin_28_GM000757

59. Deoxyuridine kinase (ATP:Deoxyuridine), EC 2.7.1.145, 2.7.1.21
   ATP + Deoxyuridine -> ADP + DUMP + H+  (cytosol)
   Genes: LF_bin_28_GM000104

60. Thymidylate synthase, EC 2.1.1.45
   DUMP + 5,10-Methylenetetrahydrofolate -> 7,8-Dihydrofolate + DTMP  (cytosol)
   Genes: LF_bin_28_GM000838

61. Deoxycytidine deaminase, EC 3.5.4.5
   Deoxycytidine + H2O + H+ -> Deoxyuridine + Ammonium  (cytosol)
   Genes: LF_bin_28_GM000018

62. 5'-nucleotidase (dCMP), EC 3.1.3.5, 3.1.3.89
   DCMP + H2O -> Deoxycytidine + Phosphate  (cytosol)
   Genes: LF_bin_28_GM000105

63. Nucleoside-triphosphatase (CTP), EC 3.6.1.15, 3.6.1.5
   CTP + H2O -> CDP + H+ + Phosphate  (cytosol)
   Genes: LF_bin_28_GM000011 or LF_bin_28_GM000192

64. Ribonucleoside-diphosphate reductase (CDP), EC 1.17.4.1
   CDP + Reduced thioredoxin -> DCDP + H2O + Oxidized thioredoxin  (cytosol)
   Genes: LF_bin_28_GM000993

65. Pyruvate kinase(4), EC 2.7.1.40
   CDP + H+ + Phosphoenolpyruvate -> CTP + Pyruvate  (cytosol)

66. Nucleoside triphosphate pyrophosphorylase (ctp), EC 3.6.1.65, 3.6.1.8, 3.6.1.9
   CTP + H2O -> CMP + H+ + Diphosphate  (cytosol)
   Genes: LF_bin_28_GM000340

67. Ribonucleoside triphosphate reductase  CTP, EC 1.17.4.2
   CTP + Reduced thioredoxin -> DCTP + H2O + Oxidized thioredoxin  (cytosol)

68. Nucleoside triphosphate pyrophosphorylase (dctp), EC 3.6.1.12, 3.6.1.65, 3.6.1.9
   DCTP + H2O -> DCMP + H+ + Diphosphate  (cytosol)
   Genes: LF_bin_28_GM000340

Genes: LF_bin_28_GM000466, LF_bin_28_GM000892, LF_bin_28_GM000524, LF_bin_28_GM000018, LF_bin_28_GM000752, LF_bin_28_GM000104, LF_bin_28_GM000682, LF_bin_28_GM000074, LF_bin_28_GM000340, LF_bin_28_GM000542, LF_bin_28_GM000058, LF_bin_28_GM000105, LF_bin_28_GM000757, LF_bin_28_GM000011, LF_bin_28_GM000845, LF_bin_28_GM001161, LF_bin_28_GM000192, LF_bin_28_GM000304, LF_bin_28_GM000672, LF_bin_28_GM000993, LF_bin_28_GM000838, LF_bin_28_GM000488